Arabidopsis_thaliana_SEED_model (SysBioInra/RBApy): C4 photosynthetic carbon assimilation cycle, NADP-ME type
Organism: Arabidopsis thaliana
6 reactions.
The model file names no subsystems; reactions are grouped by the subsystem or pathway that their identifiers have in BiGG, VMH, KEGG or MetaCyc, so a group may be only a fragment of its pathway.

1. EX_pyr_e (rxn10929_d0)
   Pyruvate [stroma_0] <=> Pyruvate [cytosol_0]
   Genes: unknown gene

2. EX_pyr_e (rxn10929_m0)
   Pyruvate [mitochondria_0] <=> Pyruvate [cytosol_0]
   Genes: unknown gene

3. EX_pyr_e (rxn10929_x0)
   Pyruvate [peroxisome_0] <=> Pyruvate [cytosol_0]
   Genes: unknown gene

4. EX_mal_L_e (rxn10967_d0)
   L-Malate [stroma_0] <=> L-Malate [cytosol_0]
   Genes: unknown gene

5. EX_mal_L_e (rxn10967_m0)
   L-Malate [mitochondria_0] <=> L-Malate [cytosol_0]
   Genes: unknown gene

6. EX_mal_L_e (rxn10967_x0)
   L-Malate [peroxisome_0] <=> L-Malate [cytosol_0]
   Genes: unknown gene